Cardiolipin Biosynthesis CL(16:0/20:4(5Z,8Z,11Z,14Z)/16:0/18:2(9Z,12Z)) (SMP0207398)

Organism: Homo sapiens
Category: Metabolic

Description:
Cardiolipin (CL) is an important component of the inner mitochondrial membrane where it constitutes about 20% of the total lipid composition. It is essential for the optimal function of numerous enzymes that are involved in mitochondrial energy metabolism (Wikipedia). Cardiolipin biosynthesis occurs mainly in the mitochondria, but there also exists an alternative synthesis route for CDP-diacylglycerol that takes place in the endoplasmic reticulum. This second route may supplement this pathway. All membrane-localized enzymes are coloured dark green in the image. First, dihydroxyacetone phosphate (or glycerone phosphate) from glycolysis is used by the cytosolic enzyme glycerol-3-phosphate dehydrogenase [NAD(+)] to synthesize sn-glycerol 3-phosphate. Second, the mitochondrial outer membrane enzyme glycerol-3-phosphate acyltransferase esterifies an acyl-group to the sn-1 position of sn-glycerol 3-phosphate to form 1-acyl-sn-glycerol 3-phosphate (lysophosphatidic acid or LPA). Third, the enzyme 1-acyl-sn-glycerol-3-phosphate acyltransferase converts LPA into phosphatidic acid (PA or 1,2-diacyl-sn-glycerol 3-phosphate) by esterifying an acyl-group to the sn-2 position of the glycerol backbone. PA is then transferred to the inner mitochondrial membrane to continue cardiolipin synthesis. Fourth, magnesium-dependent phosphatidate cytidylyltransferase catalyzes the conversion of PA into CDP-diacylglycerol. Fifth, CDP-diacylglycerol--glycerol-3-phosphate 3-phosphatidyltransferase synthesizes phosphatidylglycerophosphate (PGP). Sixth, phosphatidylglycerophosphatase and protein-tyrosine phosphatase dephosphorylates PGP to form phosphatidylglycerol (PG). Last, cardiolipin synthase catalyzes the synthesis of cardiolipin by transferring a phosphatidyl group from a second CDP-diacylglycerol to PG. It requires a divalent metal cation cofactor.

Reactions among these elements:
1. Dihydroxyacetone phosphate + NADH => Glycerol 3-phosphate + NAD; enzyme: Glycerol-3-phosphate dehydrogenase [NAD(+)], cytoplasmic (GPD1)
2. LysoPA(16:0/0:0) + Arachidonyl-CoA => PA(16:0/20:4(5Z,8Z,11Z,14Z)) + Coenzyme A; enzyme: 1-Acyl-sn-glycerol-3-phosphate acyltransferase epsilon (AGPAT5)
3. Cytidine triphosphate + PA(16:0/20:4(5Z,8Z,11Z,14Z)) => Pyrophosphate + CDP-DG(16:0/20:4(5Z,8Z,11Z,14Z)); enzyme: Phosphatidate cytidylyltransferase 2 (CDS2)
4. CDP-DG(16:0/20:4(5Z,8Z,11Z,14Z)) + Glycerol 3-phosphate => PGP(16:0/20:4(5Z,8Z,11Z,14Z)) + Cytidine monophosphate; enzyme: CDP-diacylglycerol--glycerol-3-phosphate 3-phosphatidyltransferase, mitochondrial (PGS1)

Proteins:
Glycerol-3-phosphate dehydrogenase [NAD(+)], cytoplasmic (GPD1, P21695); 1-Acyl-sn-glycerol-3-phosphate acyltransferase epsilon (AGPAT5, Q9NUQ2); Phosphatidate cytidylyltransferase 2 (CDS2, O95674); CDP-diacylglycerol--glycerol-3-phosphate 3-phosphatidyltransferase, mitochondrial (PGS1, Q32NB8); Phosphatidylglycerophosphatase and protein-tyrosine phosphatase 1 (PTPMT1, Q8WUK0); Cardiolipin synthase (CRLS1, Q9UJA2); Glycerol-3-phosphate acyltransferase

Genes in the diagram:
GPAM

Metabolites:
Arachidonyl-CoA; CDP-DG(16:0/18:2(9Z,12Z)); CDP-DG(16:0/20:4(5Z,8Z,11Z,14Z)); Coenzyme A; Cytidine monophosphate; Cytidine triphosphate; Dihydroxyacetone phosphate; Glycerol 3-phosphate; Hydrogen Ion; LysoPA(16:0/0:0); NAD; NADH; PA(16:0/20:4(5Z,8Z,11Z,14Z)); PG(16:0/16:0); PGP(16:0/20:4(5Z,8Z,11Z,14Z)); Phosphate; Pyrophosphate; Water

References:
PMID 16678169, PMID 21173190, PMID 22409430, PMID 16460752, PMID 24549054, PMID 7772607, PMID 14702039, PMID 17974005